Lactobacillus plantarum subsp. plantarum strain TS12 (Tjmoutinho/Lactobacillus): Naphthalene degradation
Organism: Lactiplantibacillus plantarum subsp. plantarum
7 reactions and 6 genes.
The model file names no subsystems; reactions are grouped by the subsystem or pathway that their identifiers have in BiGG, VMH, KEGG or MetaCyc, so a group may be only a fragment of its pathway.

1. rxn04723 (rxn04723_c), EC 1.2.1.-
   H2O + NAD + 3-Methylsalicylaldehyde <-> NADH + 2 H+ + 3-Methylsalicylate  (cytosol)
   Genes: 337330_._18_._peg_._3182

2. (2-naphthyl)methanol:NAD+ oxidoreductase (rxn04736_c), EC 1.1.1.1
   NAD + (2-Naphthyl)methanol <-> NADH + H+ + 2-Naphthaldehyde  (cytosol)
   Genes: 337330_._18_._peg_._1446 or 337330_._18_._peg_._1597 or 337330_._18_._peg_._2074 or 337330_._18_._peg_._2401 or 337330_._18_._peg_._773

3. rxn04737 (rxn04737_c), EC 1.2.1.-
   H2O + NAD + 2-Naphthaldehyde <-> NADH + 2 H+ + 2-Naphthoic acid  (cytosol)
   Genes: 337330_._18_._peg_._3182

4. salicylaldehyde:NAD+ oxidoreductase (rxn02107_c), EC 1.2.1.-, 1.2.1.65
   H2O + NAD + Salicylaldehyde <-> NADH + 2 H+ + SALC  (cytosol)
   Genes: 337330_._18_._peg_._3182

5. 1-hydroxymethylnaphthalene:NAD+ oxidoreductase (rxn04726_c), EC 1.1.1.1
   NAD + 1-Naphthalenemethanol <-> NADH + H+ + 1-Naphthaldehyde  (cytosol)
   Genes: 337330_._18_._peg_._1446 or 337330_._18_._peg_._1597 or 337330_._18_._peg_._2074 or 337330_._18_._peg_._2401 or 337330_._18_._peg_._773

6. rxn04727 (rxn04727_c), EC 1.2.1.-
   H2O + NAD + 1-Naphthaldehyde <-> NADH + 2 H+ + 1-Naphthoic acid  (cytosol)
   Genes: 337330_._18_._peg_._3182

7. rxn04744 (rxn04744_c), EC 1.2.1.-
   H2O + NAD + 4-Hydroxymethylsalicylaldehyde <-> NADH + 2 H+ + 4-Hydroxymethylsalicylate  (cytosol)
   Genes: 337330_._18_._peg_._3182

Genes: 337330_._18_._peg_._3182, 337330_._18_._peg_._1446, 337330_._18_._peg_._1597, 337330_._18_._peg_._2074, 337330_._18_._peg_._2401, 337330_._18_._peg_._773